One subsystem of iOpol (iAMB-RWTH-Aachen/Opol-GSMM), a genome-scale metabolic model of an organism or community that the file does not name: 3 reactions and 1 gene.
The model file names no subsystems; reactions are grouped by the subsystem or pathway that their identifiers have in BiGG, VMH, KEGG or MetaCyc, so a group may be only a fragment of its pathway.

1. pyridoxine 5'-phosphate synthase
   Pyruvate + Glyceraldehyde 3-phosphate + NAD+ + O-Phospho-4-hydroxy-L-threonine → 2 H2O + Phosphate + 2 CO2 + NADH + Pyridoxine 5'-phosphate  (cytosol)

2. pyridoxine 5'-phosphate oxidase, EC 1.4.3.5
   Oxygen + Pyridoxine 5'-phosphate ⇌ Pyridoxal 5'-phosphate + H2O2  (cytosol)
   Genes: OGAPODRAFT_82442

3. pyridoxine oxidase, EC 1.4.3.5
   Pyridoxine + Oxygen → Pyridoxal + H2O2  (cytosol)
   Genes: OGAPODRAFT_82442 Closed in the default model.

Subsystem: Vitamin B6 metabolism